Staphylococcus_saprophyticus (RamanLab/Metabolic-Modelling-of-the-ISS-Microbiome): Nicotinate and nicotinamide metabolism
Organism: Staphylococcus saprophyticus
7 reactions and 6 genes.
The model file names no subsystems; reactions are grouped by the subsystem or pathway that their identifiers have in BiGG, VMH, KEGG or MetaCyc, so a group may be only a fragment of its pathway.

1. ATP:nicotinamide-nucleotide adenylyltransferase (rxn02155_c0), EC 2.7.7.1, 2.7.7.18
   ATP + Nicotinate ribonucleotide <-> PPi + Deamido-NAD  (cytosol)
   Genes: NCTC7666_01265
   Rhea 22861, 22863; KEGG R03005; MetaNetX MNXR101978

2. deamido-NAD+:ammonia ligase (AMP-forming) (rxn00138_c0), EC 6.3.1.5, 6.3.5.1
   ATP + NH3 + Deamido-NAD -> NAD + PPi + AMP + 2 H+  (cytosol)
   Genes: NCTC7666_00940
   Rhea 21189, 21191; KEGG R00189; MetaNetX MNXR101897

3. N-Ribosylnicotinamide:orthophosphate ribosyltransferase (rxn01646_c0), EC 2.4.2.1
   Phosphate + N-Ribosylnicotinamide <-> H+ + Nicotinamide + Ribose 1-phosphate  (cytosol)
   Genes: NCTC7666_00802
   KEGG R02294; MetaNetX MNXR103048

4. Nicotinamide amidohydrolase (rxn00938_c0), EC 3.5.1.19, 3.5.1.4
   H2O + Nicotinamide -> NH3 + Niacin  (cytosol)
   Genes: NCTC7666_00934
   Rhea 14548, 14546; KEGG R01268; MetaNetX MNXR101977

5. Nicotinate D-ribonucleoside:orthophosphate ribosyltransferase (rxn01647_c0), EC 2.4.2.1
   Phosphate + Nicotinate D-ribonucleoside <-> H+ + Niacin + Ribose 1-phosphate  (cytosol)
   Genes: NCTC7666_00802
   KEGG R02295; MetaNetX MNXR102011

6. Nicotinate D-ribonucleotide:diphosphate phosphoribosyltransferase (rxn01265_c0), EC 2.4.2.11
   PPi + Nicotinate ribonucleotide <-> PRPP + Niacin  (cytosol)
   Genes: NCTC7666_00939
   Rhea 36166, 13396; KEGG R01724; MetaNetX MNXR101909, MNXR101910

7. ATP:NAD+ 2'-phosphotransferase (rxn00077_c0), EC 2.7.1.23
   ATP + NAD <-> NADP + ADP + H+  (cytosol)
   Genes: NCTC7666_01844
   Rhea 18632, 18630; KEGG R00104; MetaNetX MNXR101882